Glycerophospholipid metabolism in Acinetobacter calcoaceticus subsp anitratus XM1570 (part 1 of 2)
Subsystem of AGORA2 Acinetobacter calcoaceticus subsp anitratus XM1570, a genome-scale metabolic model of Acinetobacter calcoaceticus subsp anitratus XM1570, version 2.01. It holds 192 reactions and 71 genes.

- 2-Acyl-1-(1-Alkenyl)-Sn-Glycero-3-Phosphate + H2O <=> 1-Alkenyl-2-acylglycerol + 2 H+ + phosphate in the cytosol. 2-Acyl-1-(1-alkenyl)-sn-glycero-3-phosphate hydrolase, encoded by WP_017481308.1.
- 1-Alkenyl-2-acylglycerol + CDPcholine <=> Choline plasmalogen + CMP + H+ in the cytosol. CDPcholine:1-alkenyl-2-acylglycerol cholinephosphotransferase, encoded by WP_017482235.1.
- 1-alkyl 2-acylglycerol + CDP-ethanolamine(1-) + H+ => 1-alkyl 2-acylglycerol 3-phosphoethanolamine + CMP + H2O in the cytosol. Alkyl Acylglycerol Phosphoethanolamine Transferase, encoded by B855_RS12645 or WP_002116751.1.
- 1-alkyl-sn-glycerol 3-phosphate(1-) + Acetyl-CoA + H+ <=> 2-Acetyl-1-alkyl-sn-glycero-3-phosphate + CoA in the cytosol. Acetyl-CoA:1-alkyl-sn-glycero-3-phosphate 2-O-acetyltransferase, encoded by WP_002116871.1 or B855_RS12315 or WP_002120521.1 or B855_RS09145.
- 14-methyl-hexa-decanoyl-ACP + CoA <=> acyl carrier protein + fa12coa,Anteiso-C17:0 CoA Anteisoheptadecanoyl-CoA in the cytosol. 14-methyl-hexa-decanoyl-ACP[acyl-carrier-protein] transferase (EC 2.3.1.180), encoded by B855_RS07740 or WP_017481315.1 or B855_RS11310.
- 2-methylbutanoyl-CoA(4-) + acyl carrier protein <=> 2-methylbutanoyl-ACP,2-methylbutyryl-ACP + CoA in the cytosol. 2-methylbutanoyl-CoA[acyl-carrier-protein] transferase (EC 2.3.1.180), encoded by B855_RS07740 or WP_017481315.1 or B855_RS11310.
- 12-methyl-tetra-decanoyl-ACP + CoA <=> acyl carrier protein + fa4coa,Anteiso-C15:0 CoA Anteisopentadecanoyl-CoA in the cytosol. 12-methyl-tetra-decanoyl-ACP[acyl-carrier-protein] transferase (EC 2.3.1.180), encoded by B855_RS07740 or WP_017481315.1 or B855_RS11310.
- acyl carrier protein + isobutyryl-CoA(4-) <=> 2-methylpropionyl-ACP,isobutyryl-ACP + CoA in the cytosol. 2-methylpropionyl-CoA[acyl-carrier-protein] transferase (EC 2.3.1.180), encoded by WP_017481315.1 or B855_RS07740 or B855_RS11310.
- 14-methyl-pentadecanoyl-ACP + CoA <=> acyl carrier protein + fa6coa,Iso-C16:0 CoA Isohexadecanoyl-CoA in the cytosol. 14-methyl-pentadecanoyl-ACP[acyl-carrier-protein] transferase (EC 2.3.1.180), encoded by WP_017481315.1 or B855_RS07740 or B855_RS11310.
- 15-methyl-hexa-decanoyl-ACP + CoA <=> acyl carrier protein + fa11coa, Iso-C17:0 CoA Isoheptadecanoyl-CoA in the cytosol. 15-methyl-hexa-decanoyl-ACP[acyl-carrier-protein] transferase (EC 2.3.1.180), encoded by B855_RS11310 or B855_RS07740 or WP_017481315.1.
- 13-methyl-tetra-decanoyl-ACP + CoA <=> acyl carrier protein + fa3coa,Iso-C15:0 CoA Isopentadecanoyl-CoA in the cytosol. 13-methyl-tetra-decanoyl-ACP[acyl-carrier-protein] transferase (EC 2.3.1.180), encoded by B855_RS11310 or B855_RS07740 or WP_017481315.1.
- 12-methyl-tridecanoyl-ACP + CoA <=> acyl carrier protein + fa1coa,Iso-C14:0 CoA Isotetradecanoyl-CoA in the cytosol. 12-methyl-tridecanoyl-ACP[acyl-carrier-protein] transferase (EC 2.3.1.180), encoded by B855_RS07740 or WP_017481315.1 or B855_RS11310.
- acyl carrier protein + Isovaleryl-CoA <=> 3-methylbutanoyl-ACP,isovaleryl-ACP + CoA in the cytosol. 3-methylbutanoyl-CoA[acyl-carrier-protein] transferase (EC 2.3.1.180), encoded by B855_RS07740 or WP_017481315.1 or B855_RS11310.
- CoA + Palmitoyl-ACP (n-C16:0ACP) <=> acyl carrier protein + Palmitoyl-CoA (n-C16:0CoA) in the cytosol. hexadecanoyl-ACP[acyl-carrier-protein] transferase (EC 2.3.1.180), encoded by B855_RS07740 or WP_017481315.1 or B855_RS11310.
- CoA + Octadecanoyl-ACP (n-C18:0ACP) <=> acyl carrier protein + Stearoyl-CoA (n-C18:0CoA) in the cytosol. stearyl-ACP[acyl-carrier-protein] transferase (EC 2.3.1.180), encoded by B855_RS07740 or WP_017481315.1 or B855_RS11310.
- CoA + Myristoyl-ACP (n-C14:0ACP) <=> acyl carrier protein + Tetradecanoyl-CoA (n-C14:0CoA) in the cytosol. tetradecanoyl-ACP[acyl-carrier-protein] transferase (EC 2.3.1.180), encoded by B855_RS07740 or WP_017481315.1 or B855_RS11310.
- 1-tetradecanoyl-sn-glycerol 3-phosphate + Tetradecanoyl-CoA (n-C14:0CoA) => CoA + 1,2-ditetradecanoyl-sn-glycerol 3-phosphate in the cytosol. myristoyl-1-acylglycerol-3-phosphate O-acyltransferase (EC 2.3.1.51), encoded by B855_RS19670 or B855_RS16580.
- CTP + H+ + 1,2-ditetradecanoyl-sn-glycerol 3-phosphate => CDP-1,2-ditetradecanoylglycerol + Diphosphate in the cytosol. CDP-diacylglycerol synthetase (n-C14:0) (EC 2.7.7.41), encoded by WP_017385994.1 or B855_RS04975.
- CDP-1,2-ditetradecanoylglycerol + Glycerol 3-phosphate => CMP + H+ + Phosphatidylglycerophosphate (ditetradecanoyl, n-C14:0) in the cytosol. Phosphatidylglycerol synthase (n-C14:0) (EC 2.7.8.5), encoded by WP_002114808.1 or B855_RS14825.
- H2O + Phosphatidylglycerophosphate (ditetradecanoyl, n-C14:0) => Phosphatidylglycerol (ditetradecanoyl, n-C14:0) + phosphate in the cytosol. phosphatidylglycerol phosphate phosphatase (n-C14:0) (EC 3.1.3.27), encoded by WP_017481845.1 or B855_RS13750.
- 2 Phosphatidylglycerol (ditetradecanoyl, n-C14:0) <=> cardiolipin (tetratetradecanoyl, n-C14:0) + Glycerol in the cytosol. myristoyl-cardiolipin synthase (EC 2.7.8.-), encoded by B855_RS19665 or B855_RS06295.
- 2 Phosphatidylglycerol (dihexadecanoyl, n-C16:0) <=> cardiolipin (tetrahexadecanoyl, n-C16:0) + Glycerol in the cytosol. palmitoyl-cardiolipin synthase (EC 2.7.8.-), encoded by B855_RS19665 or B855_RS06295.
- 2 Phosphatidylglycerol (dioctadecanoyl, n-C18:0) <=> cardiolipin (tetraoctadecanoyl, n-C18:0) + Glycerol in the cytosol. stearoyl-cardiolipin synthase (EC 2.7.8.-), encoded by B855_RS06295 or B855_RS19665.
- 2 Phosphatidylglycerol (12-methyl-tetradecanoyl, anteiso-C15) <=> cardiolipin (12-methyl-tetradecanoyl, anteiso-C15) + Glycerol in the cytosol. anteisopentadecanoyl-cardiolipin synthase (EC 2.7.8.-), encoded by B855_RS19665 or B855_RS06295.
- 2 Phosphatidylglycerol (14-methyl-hexadecanoyl, anteiso-C17) <=> cardiolipin (14-methyl-hexadecanoyl, anteiso-C17) + Glycerol in the cytosol. anteisoheptadecanoyl-cardiolipin synthase (EC 2.7.8.-), encoded by B855_RS19665 or B855_RS06295.
- 2 Phosphatidylglycerol (12-methyltridecanoyl, iso-C14) <=> cardiolipin (12-methyl-tridecanoyl, iso-C14) + Glycerol in the cytosol. isotetradecanoyl-cardiolipin synthase (EC 2.7.8.-), encoded by B855_RS19665 or B855_RS06295.
- 2 Phosphatidylglycerol (13-methyltetradecanoyl, iso-C15) <=> cardiolipin (13-methyl-tetradecanoyl, iso-C15) + Glycerol in the cytosol. isopentadecanoyl-cardiolipin synthase (EC 2.7.8.-), encoded by B855_RS06295 or B855_RS19665.
- 2 Phosphatidylglycerol (14-methylpentadecanoyl, iso-C16) <=> cardiolipin (14-methyl-pentadecanoyl, iso-C16) + Glycerol in the cytosol. isohexadecanoyl-cardiolipin synthase (EC 2.7.8.-), encoded by B855_RS06295 or B855_RS19665.
- 2 Phosphatidylglycerol (15-methyl-hexadecanoyl, iso-C17) <=> cardiolipin (15-methyl-hexadecanoyl, iso-C17) + Glycerol in the cytosol. isoheptadecanoyl-cardiolipin synthase (EC 2.7.8.-), encoded by B855_RS19665 or B855_RS06295.
- ATP + Glycerol => ADP + Glycerol 3-phosphate + H+ in the cytosol. Glycerol Kinase (EC 2.7.1.30), encoded by B855_RS00930 or WP_017480494.1.
- Dodecanoyl-ACP (n-C12:0ACP) + Glycerol 3-phosphate => 1-acyl-sn-glycerol 3-phosphate(2-) + acyl carrier protein in the cytosol. glycerol-3-phosphate acyltransferase (C12:0) (EC 2.3.1.15), encoded by B855_RS12085.
- 1-acyl-sn-glycerol 3-phosphate(2-) + Dodecanoyl-ACP (n-C12:0ACP) => acyl carrier protein + 1,2-didodecanoyl-sn-glycerol 3-phosphate in the cytosol. 1-tetradecanoyl-sn-glycerol 3-phosphate O-acyltransferase (n-C12:0) (EC 2.3.1.51), encoded by B855_RS19670 or B855_RS16580.
- CTP + H+ + 1,2-didodecanoyl-sn-glycerol 3-phosphate => CDP-1,2-didodecanoylglycerol + Diphosphate in the cytosol. CDP-diacylglycerol synthetase (n-C12:0) (EC 2.7.7.41), encoded by WP_017385994.1 or B855_RS04975.
- CDP-1,2-didodecanoylglycerol + Glycerol 3-phosphate => CMP + H+ + Phosphatidylglycerophosphate (didodecanoyl, n-C12:0) in the cytosol. Phosphatidylglycerol synthase (n-C12:0) (EC 2.7.8.5), encoded by WP_002114808.1 or B855_RS14825.
- H2O + Phosphatidylglycerophosphate (didodecanoyl, n-C12:0) => Phosphatidylglycerol (didodecanoyl, n-C12:0) + phosphate in the cytosol. phosphatidylglycerol phosphate phosphatase (n-C14:0) (EC 3.1.3.27), encoded by B855_RS13750 or WP_017481845.1.
- CDP-1,2-didodecanoylglycerol + L-serine => CMP + H+ + phosphatidylserine (didodecanoyl, n-C12:0) in the cytosol. Phosphatidylserine syntase (n-C12:0) (EC 2.7.8.8), encoded by B855_RS11700 or WP_002119541.1.
- H+ + phosphatidylserine (didodecanoyl, n-C12:0) => CO2 + phosphatidylethanolamine (didodecanoyl, n-C12:0) in the cytosol. Phosphatidylserine decarboxylase (n-C12:0) (EC 4.1.1.65), encoded by B855_RS13685 or WP_005066701.1.
- 1-acyl-sn-glycerol 3-phosphate(2-) + H2O => laurate + Glycerol 3-phosphate + H+ in the cytosol. Lysophospholipase L1 (2-acylglycerophosphotidate, n-C12:0) (EC 3.1.1.5), encoded by B855_RS04640 or B855_RS04255 or WP_017482214.1 or B855_RS02830 or WP_002115207.1.
- Glycerol 3-phosphate + Myristoyl-ACP (n-C14:0ACP) => 1-tetradecanoyl-sn-glycerol 3-phosphate + acyl carrier protein in the cytosol. glycerol-3-phosphate acyltransferase (C14:0) (EC 2.3.1.15), encoded by B855_RS12085.
- 1-tetradecanoyl-sn-glycerol 3-phosphate + Myristoyl-ACP (n-C14:0ACP) => acyl carrier protein + 1,2-ditetradecanoyl-sn-glycerol 3-phosphate in the cytosol. 1-tetradecanoyl-sn-glycerol 3-phosphate O-acyltransferase (n-C14:0) (EC 2.3.1.51), encoded by B855_RS16580 or B855_RS19670.
- 1-tetradecanoyl-sn-glycerol 3-phosphate + H2O => Glycerol 3-phosphate + H+ + tetradecanoate (n-C14:0) in the cytosol. Lysophospholipase L1 (2-acylglycerophosphotidate, n-C14:0) (EC 3.1.1.5), encoded by WP_002115207.1 or B855_RS02830 or B855_RS04255 or B855_RS04640 or WP_017482214.1.
- Glycerol 3-phosphate + cis-tetradec-7-enoyl-[acyl-carrier protein] (n-C14:1) => 1-tetradec-7-enoyl-sn-glycerol 3-phosphate + acyl carrier protein in the cytosol. glycerol-3-phosphate acyltransferase (C14:1) (EC 2.3.1.15), encoded by B855_RS12085.
- 1-tetradec-7-enoyl-sn-glycerol 3-phosphate + cis-tetradec-7-enoyl-[acyl-carrier protein] (n-C14:1) => acyl carrier protein + 1,2-ditetradec-7-enoyl-sn-glycerol 3-phosphate in the cytosol. 1-tetradec-7-enoyl-sn-glycerol 3-phosphate O-acyltransferase (n-C14:1) (EC 2.3.1.51), encoded by B855_RS19670 or B855_RS16580.
- CTP + H+ + 1,2-ditetradec-7-enoyl-sn-glycerol 3-phosphate => CDP-1,2-ditetradec-7-enoylglycerol + Diphosphate in the cytosol. CDP-diacylglycerol synthetase (n-C14:1) (EC 2.7.7.41), encoded by WP_017385994.1 or B855_RS04975.
- CDP-1,2-ditetradec-7-enoylglycerol + Glycerol 3-phosphate => CMP + H+ + Phosphatidylglycerophosphate (ditetradec-7-enoyl, n-C14:1) in the cytosol. Phosphatidylglycerol synthase (n-C14:1) (EC 2.7.8.5), encoded by WP_002114808.1 or B855_RS14825.
- H2O + Phosphatidylglycerophosphate (ditetradec-7-enoyl, n-C14:1) => Phosphatidylglycerol (ditetradec-7-enoyl, n-C14:1) + phosphate in the cytosol. phosphatidylglycerol phosphate phosphatase (n-C14:1) (EC 3.1.3.27), encoded by WP_017481845.1 or B855_RS13750.
- CDP-1,2-ditetradec-7-enoylglycerol + L-serine => CMP + H+ + phosphatidylserine (ditetradec-7-enoyl, n-C14:1) in the cytosol. Phosphatidylserine syntase (n-C14:1) (EC 2.7.8.8), encoded by WP_002119541.1 or B855_RS11700.
- H+ + phosphatidylserine (ditetradec-7-enoyl, n-C14:1) => CO2 + phosphatidylethanolamine (ditetradec-7-enoyl, n-C14:1) in the cytosol. Phosphatidylserine decarboxylase (n-C14:1) (EC 4.1.1.65), encoded by B855_RS13685 or WP_005066701.1.
- 1-tetradec-7-enoyl-sn-glycerol 3-phosphate + H2O => Glycerol 3-phosphate + H+ + tetradecenoate (n-C14:1) in the cytosol. Lysophospholipase L1 (2-acylglycerophosphotidate, n-C14:1) (EC 3.1.1.5), encoded by B855_RS04640 or B855_RS04255 or WP_017482214.1 or B855_RS02830 or WP_002115207.1.
- Glycerol 3-phosphate + Palmitoyl-ACP (n-C16:0ACP) => 1-hexadecanoyl-sn-glycerol 3-phosphate + acyl carrier protein in the cytosol. glycerol-3-phosphate acyltransferase (C16:0) (EC 2.3.1.15), encoded by B855_RS12085.
- 1-hexadecanoyl-sn-glycerol 3-phosphate + Palmitoyl-CoA (n-C16:0CoA) => CoA + 1,2-dihexadecanoyl-sn-glycerol 3-phosphate in the cytosol. palmitoyl-1-acylglycerol-3-phosphate O-acyltransferase (EC 2.3.1.51), encoded by B855_RS19670 or B855_RS16580.
- CTP + H+ + 1,2-dihexadecanoyl-sn-glycerol 3-phosphate => CDP-1,2-dihexadecanoylglycerol + Diphosphate in the cytosol. CDP-diacylglycerol synthetase (n-C16:0) (EC 2.7.7.41), encoded by B855_RS04975 or WP_017385994.1.
- CDP-1,2-dihexadecanoylglycerol + Glycerol 3-phosphate => CMP + H+ + Phosphatidylglycerophosphate (dihexadecanoyl, n-C16:0) in the cytosol. Phosphatidylglycerol synthase (n-C16:0) (EC 2.7.8.5), encoded by WP_002114808.1 or B855_RS14825.
- H2O + Phosphatidylglycerophosphate (dihexadecanoyl, n-C16:0) => Phosphatidylglycerol (dihexadecanoyl, n-C16:0) + phosphate in the cytosol. phosphatidylglycerol phosphate phosphatase (n-C16:0) (EC 3.1.3.27), encoded by B855_RS13750 or WP_017481845.1.
- CDP-1,2-dihexadecanoylglycerol + L-serine => CMP + H+ + phosphatidylserine (dihexadecanoyl, n-C16:0) in the cytosol. Phosphatidylserine syntase (n-C16:0) (EC 2.7.8.8), encoded by B855_RS11700 or WP_002119541.1.
- H+ + phosphatidylserine (dihexadecanoyl, n-C16:0) => CO2 + phosphatidylethanolamine (dihexadecanoyl, n-C16:0) in the cytosol. Phosphatidylserine decarboxylase (n-C16:0) (EC 4.1.1.65), encoded by WP_005066701.1 or B855_RS13685.
- 1-hexadecanoyl-sn-glycerol 3-phosphate + Palmitoyl-ACP (n-C16:0ACP) => acyl carrier protein + 1,2-dihexadecanoyl-sn-glycerol 3-phosphate in the cytosol. 1-hexadecanoyl-sn-glycerol 3-phosphate O-acyltransferase (n-C16:0) (EC 2.3.1.51), encoded by B855_RS19670 or B855_RS16580.
- 1-hexadecanoyl-sn-glycerol 3-phosphate + H2O => Glycerol 3-phosphate + H+ + Hexadecanoate (n-C16:0) in the cytosol. Lysophospholipase L1 (2-acylglycerophosphotidate, n-C16:0) (EC 3.1.1.5), encoded by B855_RS04640 or B855_RS04255 or WP_017482214.1 or B855_RS02830 or WP_002115207.1.
- Glycerol 3-phosphate + cis-hexadec-9-enoyl-[acyl-carrier protein] (n-C16:1) => 1-hexadec-9-enoyl-sn-glycerol 3-phosphate + acyl carrier protein in the cytosol. glycerol-3-phosphate acyltransferase (C16:1) (EC 2.3.1.15), encoded by B855_RS12085.
- 1-hexadec-9-enoyl-sn-glycerol 3-phosphate + cis-hexadec-9-enoyl-[acyl-carrier protein] (n-C16:1) => acyl carrier protein + 1,2-dihexadec-9-enoyl-sn-glycerol 3-phosphate in the cytosol. 1-hexadec-7-enoyl-sn-glycerol 3-phosphate O-acyltransferase (n-C16:1) (EC 2.3.1.51), encoded by B855_RS16580 or B855_RS19670.
- CTP + H+ + 1,2-dihexadec-9-enoyl-sn-glycerol 3-phosphate => CDP-1,2-dihexadec-9-enoylglycerol + Diphosphate in the cytosol. CDP-diacylglycerol synthetase (n-C16:1) (EC 2.7.7.41), encoded by B855_RS04975 or WP_017385994.1.
- CDP-1,2-dihexadec-9-enoylglycerol + Glycerol 3-phosphate => CMP + H+ + Phosphatidylglycerophosphate (dihexadec-9-enoyl, n-C16:1) in the cytosol. Phosphatidylglycerol synthase (n-C16:1) (EC 2.7.8.5), encoded by WP_002114808.1 or B855_RS14825.
- H2O + Phosphatidylglycerophosphate (dihexadec-9-enoyl, n-C16:1) => Phosphatidylglycerol (dihexadec-9-enoyl, n-C16:1) + phosphate in the cytosol. phosphatidylglycerol phosphate phosphatase (n-C16:1) (EC 3.1.3.27), encoded by B855_RS13750 or WP_017481845.1.
- CDP-1,2-dihexadec-9-enoylglycerol + L-serine => CMP + H+ + phosphatidylserine (dihexadec-9-enoyl, n-C16:1) in the cytosol. Phosphatidylserine syntase (n-C16:1) (EC 2.7.8.8), encoded by WP_002119541.1 or B855_RS11700.
- H+ + phosphatidylserine (dihexadec-9-enoyl, n-C16:1) => CO2 + phosphatidylethanolamine (dihexadec-9enoyl, n-C16:1) in the cytosol. Phosphatidylserine decarboxylase (n-C16:1) (EC 4.1.1.65), encoded by WP_005066701.1 or B855_RS13685.
- 1-hexadec-9-enoyl-sn-glycerol 3-phosphate + H2O => Glycerol 3-phosphate + H+ + Hexadecenoate (n-C16:1) in the cytosol. Lysophospholipase L1 (2-acylglycerophosphotidate, n-C16:1) (EC 3.1.1.5), encoded by WP_017482214.1 or B855_RS04640 or B855_RS04255 or B855_RS02830 or WP_002115207.1.
- Glycerol 3-phosphate + Octadecanoyl-ACP (n-C18:0ACP) => 1-octadecanoyl-sn-glycerol 3-phosphate + acyl carrier protein in the cytosol. glycerol-3-phosphate acyltransferase (C18:0) (EC 2.3.1.15), encoded by B855_RS12085.
- 1-octadecanoyl-sn-glycerol 3-phosphate + Stearoyl-CoA (n-C18:0CoA) => CoA + 1,2-dioctadecanoyl-sn-glycerol 3-phosphate in the cytosol. stearoyl-1-acylglycerol-3-phosphate O-acyltransferase (EC 2.3.1.51), encoded by B855_RS19670 or B855_RS16580.
- CTP + H+ + 1,2-dioctadecanoyl-sn-glycerol 3-phosphate => CDP-1,2-dioctadecanoylglycerol + Diphosphate in the cytosol. CDP-diacylglycerol synthetase (n-C18:0) (EC 2.7.7.41), encoded by B855_RS04975 or WP_017385994.1.
- CDP-1,2-dioctadecanoylglycerol + Glycerol 3-phosphate => CMP + H+ + Phosphatidylglycerophosphate (dioctadecanoyl, n-C18:0) in the cytosol. Phosphatidylglycerol synthase (n-C18:0) (EC 2.7.8.5), encoded by WP_002114808.1 or B855_RS14825.
- H2O + Phosphatidylglycerophosphate (dioctadecanoyl, n-C18:0) => Phosphatidylglycerol (dioctadecanoyl, n-C18:0) + phosphate in the cytosol. phosphatidylglycerol phosphate phosphatase (n-C18:0) (EC 3.1.3.27), encoded by WP_017481845.1 or B855_RS13750.
- CDP-1,2-dioctadecanoylglycerol + L-serine => CMP + H+ + phosphatidylserine (dioctadecanoyl, n-C18:0) in the cytosol. Phosphatidylserine syntase (n-C18:0) (EC 2.7.8.8), encoded by WP_002119541.1 or B855_RS11700.
- H+ + phosphatidylserine (dioctadecanoyl, n-C18:0) => CO2 + phosphatidylethanolamine (dioctadecanoyl, n-C18:0) in the cytosol. Phosphatidylserine decarboxylase (n-C18:0) (EC 4.1.1.65), encoded by B855_RS13685 or WP_005066701.1.
- 1-octadecanoyl-sn-glycerol 3-phosphate + Octadecanoyl-ACP (n-C18:0ACP) => acyl carrier protein + 1,2-dioctadecanoyl-sn-glycerol 3-phosphate in the cytosol. 1-octadecanoyl-sn-glycerol 3-phosphate O-acyltransferase (n-C18:0) (EC 2.3.1.51), encoded by B855_RS16580 or B855_RS19670.
- 1-octadecanoyl-sn-glycerol 3-phosphate + H2O => Glycerol 3-phosphate + H+ + octadecanoate (n-C18:0) in the cytosol. Lysophospholipase L1 (2-acylglycerophosphotidate, n-C18:0) (EC 3.1.1.5), encoded by B855_RS02830 or WP_002115207.1 or B855_RS04640 or B855_RS04255 or WP_017482214.1.
- Glycerol 3-phosphate + cis-octadec-11-enoyl-[acyl-carrier protein] (n-C18:1) => 1-octadec-11-enoyl-sn-glycerol 3-phosphate + acyl carrier protein in the cytosol. glycerol-3-phosphate acyltransferase (C18:1) (EC 2.3.1.15), encoded by B855_RS12085.
- 1-octadec-11-enoyl-sn-glycerol 3-phosphate + cis-octadec-11-enoyl-[acyl-carrier protein] (n-C18:1) => acyl carrier protein + 1,2-dioctadec-11-enoyl-sn-glycerol 3-phosphate in the cytosol. 1-octadec-7-enoyl-sn-glycerol 3-phosphate O-acyltransferase (n-C18:1) (EC 2.3.1.51), encoded by B855_RS16580 or B855_RS19670.
- CTP + H+ + 1,2-dioctadec-11-enoyl-sn-glycerol 3-phosphate => CDP-1,2-dioctadec-11-enoylglycerol + Diphosphate in the cytosol. CDP-diacylglycerol synthetase (n-C18:1) (EC 2.7.7.41), encoded by B855_RS04975 or WP_017385994.1.
- CDP-1,2-dioctadec-11-enoylglycerol + Glycerol 3-phosphate => CMP + H+ + Phosphatidylglycerophosphate (dioctadec-11-enoyl, n-C18:1) in the cytosol. Phosphatidylglycerol synthase (n-C18:1) (EC 2.7.8.5), encoded by B855_RS14825 or WP_002114808.1.
- H2O + Phosphatidylglycerophosphate (dioctadec-11-enoyl, n-C18:1) => Phosphatidylglycerol (dioctadec-11-enoyl, n-C18:1) + phosphate in the cytosol. phosphatidylglycerol phosphate phosphatase (n-C18:1) (EC 3.1.3.27), encoded by B855_RS13750 or WP_017481845.1.
- CDP-1,2-dioctadec-11-enoylglycerol + L-serine => CMP + H+ + phosphatidylserine (dioctadec-11-enoyl, n-C18:1) in the cytosol. Phosphatidylserine syntase (n-C18:1) (EC 2.7.8.8), encoded by B855_RS11700 or WP_002119541.1.
- H+ + phosphatidylserine (dioctadec-11-enoyl, n-C18:1) => CO2 + phosphatidylethanolamine (dioctadec-11-enoyl, n-C18:1) in the cytosol. Phosphatidylserine decarboxylase (n-C18:1) (EC 4.1.1.65), encoded by B855_RS13685 or WP_005066701.1.
- 1-octadec-11-enoyl-sn-glycerol 3-phosphate + H2O => Glycerol 3-phosphate + H+ + octadecenoate (n-C18:1) in the cytosol. Lysophospholipase L1 (2-acylglycerophosphotidate, n-C18:1) (EC 3.1.1.5), encoded by B855_RS04255 or B855_RS04640 or WP_017482214.1 or WP_002115207.1 or B855_RS02830.
- fa4coa,Anteiso-C15:0 CoA Anteisopentadecanoyl-CoA + Glycerol 3-phosphate + H+ => 1-anteisopentadecanoyl-sn-glycerol 3-phosphate (12-methyl-tetradecanoyl, anteiso-C15) + CoA in the cytosol. anteisopentadecanoyl-glycerol-3-phosphate O-acyltransferase (EC 2.3.1.15), encoded by B855_RS12085.
- 1-anteisopentadecanoyl-sn-glycerol 3-phosphate (12-methyl-tetradecanoyl, anteiso-C15) + fa4coa,Anteiso-C15:0 CoA Anteisopentadecanoyl-CoA => CoA + H+ + 1,2-dianteisopentadecanoyl-sn-glycerol 3-phosphate (12-methyl-tetradecanoyl, anteiso-C15) in the cytosol. anteisopentadecanoyl-1-acylglycerol-3-phosphate O-acyltransferase (EC 2.3.1.51), encoded by B855_RS19670 or B855_RS16580.
- CTP + H+ + 1,2-dianteisopentadecanoyl-sn-glycerol 3-phosphate (12-methyl-tetradecanoyl, anteiso-C15) => CDP-1,2-dianteisopentadecanoylglycerol (12-methyl-tetradecanoyl, anteiso-C15) + Diphosphate in the cytosol. anteisopentadecanoyl-phosphatidate cytidylyltransferase (EC 2.7.7.41), encoded by B855_RS04975 or WP_017385994.1.
- CDP-1,2-dianteisopentadecanoylglycerol (12-methyl-tetradecanoyl, anteiso-C15) + Glycerol 3-phosphate => CMP + H+ + Phosphatidylglycerophosphate (12-methyl-tetradecanoyl, anteiso-C15) in the cytosol. anteisopentadecanoyl-CDPdiacylglycerolsn-glycerol-3-phosphate 3-phosphatidyltransferase (EC 2.7.8.5), encoded by WP_002114808.1 or B855_RS14825.
- H2O + Phosphatidylglycerophosphate (12-methyl-tetradecanoyl, anteiso-C15) => Phosphatidylglycerol (12-methyl-tetradecanoyl, anteiso-C15) + phosphate in the cytosol. anteisopentadecanoyl-Phosphatidylglycerophosphate phosphohydrolase (EC 3.1.3.27), encoded by B855_RS13750 or WP_017481845.1.
- CDP-1,2-dianteisopentadecanoylglycerol (12-methyl-tetradecanoyl, anteiso-C15) + L-serine => CMP + H+ + Phosphatidylserine (12-methyl-tetradecanoyl, anteiso-C15) in the cytosol. anteisopentadecanoyl-CDPdiacylglycerol-serine O-phosphatidyltransferase (EC 2.7.8.8), encoded by B855_RS11700 or WP_002119541.1.
- H+ + Phosphatidylserine (12-methyl-tetradecanoyl, anteiso-C15) => CO2 + Phosphatidylethanolamine (12-methyl-tetradecanoyl, anteiso-C15) in the cytosol. anteisopentadecanoyl-phosphatidylserine decarboxylase (EC 4.1.1.65), encoded by WP_005066701.1 or B855_RS13685.
- fa12coa,Anteiso-C17:0 CoA Anteisoheptadecanoyl-CoA + Glycerol 3-phosphate => 1-anteisoheptadecanoyl-sn-glycerol 3-phosphate (14-methyl-hexadecanoyl, anteiso-C17) + CoA in the cytosol. anteisoheptadecanoyl-glycerol-3-phosphate O-acyltransferase (EC 2.3.1.15), encoded by B855_RS12085.
- 1-anteisoheptadecanoyl-sn-glycerol 3-phosphate (14-methyl-hexadecanoyl, anteiso-C17) + fa12coa,Anteiso-C17:0 CoA Anteisoheptadecanoyl-CoA => CoA + 1,2-dianteisoheptadecanoyl-sn-glycerol 3-phosphate (14-methyl-hexadecanoyl, anteiso-C17) in the cytosol. anteisoheptadecanoyl-1-acylglycerol-3-phosphate O-acyltransferase (EC 2.3.1.51), encoded by B855_RS16580 or B855_RS19670.
- CTP + H+ + 1,2-dianteisoheptadecanoyl-sn-glycerol 3-phosphate (14-methyl-hexadecanoyl, anteiso-C17) => CDP-1,2-dianteisoheptadecanoylglycerol (14-methyl-hexadecanoyl, anteiso-C17) + Diphosphate in the cytosol. anteisoheptadecanoyl-phosphatidate cytidylyltransferase (EC 2.7.7.41), encoded by WP_017385994.1 or B855_RS04975.
- CDP-1,2-dianteisoheptadecanoylglycerol (14-methyl-hexadecanoyl, anteiso-C17) + Glycerol 3-phosphate => CMP + H+ + Phosphatidylglycerophosphate (14-methyl-hexadecanoyl, anteiso-C17) in the cytosol. anteisoheptadecanoyl-CDPdiacylglycerolsn-glycerol-3-phosphate 3-phosphatidyltransferase (EC 2.7.8.5), encoded by WP_002114808.1 or B855_RS14825.
- H2O + Phosphatidylglycerophosphate (14-methyl-hexadecanoyl, anteiso-C17) => Phosphatidylglycerol (14-methyl-hexadecanoyl, anteiso-C17) + phosphate in the cytosol. anteisoheptadecanoyl-Phosphatidylglycerophosphate phosphohydrolase (EC 3.1.3.27), encoded by B855_RS13750 or WP_017481845.1.
- CDP-1,2-dianteisoheptadecanoylglycerol (14-methyl-hexadecanoyl, anteiso-C17) + L-serine => CMP + H+ + Phosphatidylserine (14-methyl-hexadecanoyl, anteiso-C17) in the cytosol. anteisoheptadecanoyl-CDPdiacylglycerol-serine O-phosphatidyltransferase (EC 2.7.8.8), encoded by B855_RS11700 or WP_002119541.1.
- H+ + Phosphatidylserine (14-methyl-hexadecanoyl, anteiso-C17) => CO2 + Phosphatidylethanolamine (14-methyl-hexadecanoyl, anteiso-C17) in the cytosol. anteisoheptadecanoyl-phosphatidylserine decarboxylase (EC 4.1.1.65), encoded by WP_005066701.1 or B855_RS13685.
- Glycerol 3-phosphate + H+ + fa1coa,Iso-C14:0 CoA Isotetradecanoyl-CoA => 1-isotetradecanoyl-sn-glycerol 3-phosphate (12-methyl-tridecanoyl, iso-C14) + CoA in the cytosol. isotetradecanoyl-glycerol-3-phosphate O-acyltransferase (EC 2.3.1.15), encoded by B855_RS12085.
- 1-isotetradecanoyl-sn-glycerol 3-phosphate (12-methyl-tridecanoyl, iso-C14) + fa1coa,Iso-C14:0 CoA Isotetradecanoyl-CoA => CoA + H+ + 1,2-diisotetradecanoyl-sn-glycerol 3-phosphate (12-methyl-tridecanoyl, iso-C14) in the cytosol. isotetradecanoyl-1-acylglycerol-3-phosphate O-acyltransferase (EC 2.3.1.51), encoded by B855_RS16580 or B855_RS19670.
- CTP + H+ + 1,2-diisotetradecanoyl-sn-glycerol 3-phosphate (12-methyl-tridecanoyl, iso-C14) => CDP-1,2-diisotetradecanoylglycerol (12-methyl-tridecanoyl, iso-C14) + Diphosphate in the cytosol. isotetradecanoyl-phosphatidate cytidylyltransferase (EC 2.7.7.41), encoded by B855_RS04975 or WP_017385994.1.